ammonia assimilation cycle II in an organism or community that the file does not name
Subsystem of Leptolyngbya_sp.O-77 (paromita98/RECONSTRUCTION-OF-GENOME-SCALE-METABOLIC-MODEL), a genome-scale metabolic model of an organism or community that the file does not name. It holds 4 reactions and 4 genes.

- NH3 + ATP + Undecaprenyl-diphospho-N-acetylmuramoyl-(N-acetylglucosamine)-L-alanyl-D-glutamyl-L-lysyl-D-alanyl-D-alanine -> Phosphate + H+ + ADP + Undecaprenyl-diphospho-N-acetylmuramoyl-(N-acetylglucosamine)-L-alanyl-D-glutaminyl-L-lysyl-D-alanyl-D-alanine in the cytosol. glutamine synthetase, putative (EC 6.3.1.2), encoded by NZ_AP017367_1_2859369_2857960 or NZ_AP017367_1_630445_631713.
- NH3 + ATP + Undecaprenyl-diphospho-N-acetylmuramoyl--N-acetylglucosamine-L-ala-D-glu-meso-2-6-diaminopimeloyl-D-ala-D-ala -> Phosphate + H+ + ADP + Undecaprenyl-diphospho-N-acetylmuramoyl-(N-acetylglucosamine)-L-alanyl-D-glutaminyl-meso-2,6-diaminopimeloyl-D-alanyl-D-alanine in the cytosol. glutamine synthetase, putative (EC 6.3.1.2), encoded by NZ_AP017367_1_2859369_2857960 or NZ_AP017367_1_630445_631713.
- NH3 + ATP + L-Glutamate -> Phosphate + H+ + ADP + L-Glutamine in the cytosol. L-Glutamate:ammonia ligase (ADP-forming) (EC 6.3.1.2), encoded by NZ_AP017367_1_2859369_2857960 or NZ_AP017367_1_630445_631713.
- 2 H+ + 2-Oxoglutarate + L-Glutamine + 2 Reducedferredoxin -> 2 L-Glutamate + 2 Oxidizedferredoxin in the cytosol. L-Glutamate:ferredoxin oxidoreductase (transaminating) (EC 1.4.7.1), encoded by NZ_AP017367_1_404735_401058 or NZ_AP017367_1_5153566_5148902.